Lactobacillus taiwanensis strain 609u (Tjmoutinho/Lactobacillus): Histidine metabolism
Organism: Lactobacillus taiwanensis
4 reactions and 4 genes.
The model file names no subsystems; reactions are grouped by the subsystem or pathway that their identifiers have in BiGG, VMH, KEGG or MetaCyc, so a group may be only a fragment of its pathway.

- H2O + Anserine <-> beta-Alanine + 1-Methylhistidine in the cytosol. beta-Alanyl-N(pai)-methyl-L-histidine hydrolase (EC 3.4.13.20, 3.4.13.5), encoded by 508451_._3_._peg_._1854.
- H2O + N-Formyl-L-aspartate <-> L-Aspartate + Formate in the cytosol. N-Formyl-L-aspartate amidohydrolase (EC 3.5.1.15, 3.5.1.8), encoded by 508451_._3_._peg_._1437.
- H+ + L-Histidine <-> CO2 + Histamine in the cytosol. L-histidine carboxy-lyase (histamine-forming) (EC 4.1.1.22, 4.1.1.28), encoded by 508451_._3_._peg_._1436.
- L-Glutamate + 5-Formiminotetrahydrofolate <-> Tetrahydrofolate + N-Formimino-L-glutamate in the cytosol. 5-Formiminotetrahydrofolate:L-glutamate N-formiminotransferase (EC 2.1.2.5), encoded by 508451_._3_._peg_._2251.

Genes: 508451_._3_._peg_._1854, 508451_._3_._peg_._1437, 508451_._3_._peg_._1436, 508451_._3_._peg_._2251